Pathway: Toluene degradation - Paraburkholderia sp. PGU19
KEGG pathway papg00623
Organism: Paraburkholderia sp. PGU19 (Prokaryotes > Bacteria > Betaproteobacteria > Burkholderiales)
Genes are placed on KEGG's reference pathway by orthology. The organism may not use every step.
Only part of this genome's gene assignments is listed here.
Class: Metabolism > Xenobiotics biodegradation and metabolism

## Reactions
4-Methylcatechol => 3-Methyl-cis,cis-hexadienedioate. 4-Methylcatechol + Oxygen <=> 3-Methyl-cis,cis-hexadienedioate (R05299, EC 1.13.11.1). Catalysed by catechol 1,2-dioxygenase: catA (PPGU19_055380).
